AGORA2 Staphylococcus aureus subsp aureus 71193: Fatty acid oxidation
Organism: Staphylococcus aureus subsp aureus 71193
9 reactions and 8 genes.

1. acetyl-CoA C-acyltransferase (butanoyl-CoA) (r) (ACACT2r), EC 2.3.1.16
   Acetyl-CoA + Butanoyl-CoA <=> 3-Oxohexanoyl-CoA + CoA  (cytosol)
   Genes: (ST398NM01_RS02650 or ST398NM01_RS01555 or ST398NM01_RS00895) or (ST398NM01_RS01555 or ST398NM01_RS02650)

2. acetyl-CoA C-acyltransferase (hexanoyl-CoA) (r) (ACACT3r), EC 2.3.1.16
   Acetyl-CoA + Hexanoyl-CoA (n-C6:0CoA) <=> 3-Oxooctanoyl-CoA + CoA  (cytosol)
   Genes: ST398NM01_RS01555 or ST398NM01_RS00895 or ST398NM01_RS02650

3. acetyl-CoA C-acyltransferase (octanoyl-CoA) (r) (ACACT4r), EC 2.3.1.16
   Acetyl-CoA + Octanoyl-CoA (n-C8:0CoA) <=> 3-Oxodecanoyl-CoA + CoA  (cytosol)
   Genes: ST398NM01_RS02650 or ST398NM01_RS00895 or ST398NM01_RS01555

4. acetyl-CoA C-acyltransferase (decanoyl-CoA) (r) (ACACT5r), EC 2.3.1.16
   Acetyl-CoA + Decanoyl-CoA (n-C10:0CoA) <=> 3-Oxododecanoyl-CoA + CoA  (cytosol)
   Genes: ST398NM01_RS02650 or ST398NM01_RS00895 or ST398NM01_RS01555

5. acetyl-CoA C-acyltransferase (dodecanoyl-CoA) (r) (ACACT6r), EC 2.3.1.16
   Acetyl-CoA + Dodecanoyl-CoA (n-C12:0CoA) <=> 3-Oxotetradecanoyl-CoA + CoA  (cytosol)
   Genes: ST398NM01_RS02650 or ST398NM01_RS01555 or ST398NM01_RS00895

6. acetyl-CoA C-acyltransferase (tetradecanoyl-CoA) (r) (ACACT7r), EC 2.3.1.16
   Acetyl-CoA + Tetradecanoyl-CoA (n-C14:0CoA) <=> 3-oxopalmitoyl-CoA(4-) + CoA  (cytosol)
   Genes: ST398NM01_RS00895 or ST398NM01_RS01555 or ST398NM01_RS02650

7. Acetyl Coenzyme A Carboxylase (ACCOAC), EC 6.4.1.2
   Acetyl-CoA + ATP + Bicarbonate => ADP + H+ + Malonyl-CoA + phosphate  (cytosol)
   Genes: ST398NM01_RS07580 or ST398NM01_RS07585

8. Malonyl Coenzyme A-Acp Transacylase (MCOATA), EC 2.3.1.85
   acyl carrier protein + Malonyl-CoA <=> CoA + Malonyl-[acyl-carrier protein]  (cytosol)
   Genes: ST398NM01_RS05575

9. Acetyl Coenzyme A Acp Transacylase (ACOATA), EC 2.3.1.38
   acyl carrier protein + Acetyl-CoA <=> Acetyl-ACP + CoA  (cytosol)
   Genes: ST398NM01_RS04285 and ST398NM01_RS04290

Genes: ST398NM01_RS02650, ST398NM01_RS01555, ST398NM01_RS00895, ST398NM01_RS07580, ST398NM01_RS07585, ST398NM01_RS04285, ST398NM01_RS04290, ST398NM01_RS05575